# Biosynthesis of nucleotide sugars - Paracoccus methylovorus
KEGG pathway pmeh01250
Organism: Paracoccus methylovorus (Prokaryotes > Bacteria > Alphaproteobacteria > Paracoccus)
Derived from the reference map by orthology, which does not show that the pathway is active here.
Class: Pathway map

UDP-MurNAc biosynthesis, Fru-6P => UDP-MurNAc (module M00995, complete in this genome)
1) D-Fructose 6-phosphate => D-Glucosamine 6-phosphate. L-Glutamine + D-Fructose 6-phosphate <=> L-Glutamate + D-Glucosamine 6-phosphate (R00768, EC 2.6.1.16). Catalysed by glutamine---fructose-6-phosphate transaminase (isomerizing): JWJ88_01570, glmS (JWJ88_02245).
2) D-Glucosamine 6-phosphate => alpha-D-Glucosamine 1-phosphate. alpha-D-Glucosamine 1-phosphate <=> D-Glucosamine 6-phosphate (R02060, EC 5.4.2.10). Catalysed by phosphoglucosamine mutase: JWJ88_01910.
3) alpha-D-Glucosamine 1-phosphate => N-Acetyl-alpha-D-glucosamine 1-phosphate. Acetyl-CoA + alpha-D-Glucosamine 1-phosphate <=> CoA + N-Acetyl-alpha-D-glucosamine 1-phosphate (R05332, EC 2.3.1.157). Catalysed by bifunctional UDP-N-acetylglucosamine pyrophosphorylase / glucosamine-1-phosphate N-acetyltransferase: glmU (JWJ88_02240).
4) N-Acetyl-alpha-D-glucosamine 1-phosphate => UDP-N-acetyl-alpha-D-glucosamine. UTP + N-Acetyl-alpha-D-glucosamine 1-phosphate <=> Diphosphate + UDP-N-acetyl-alpha-D-glucosamine (R00416, EC 2.7.7.23). Catalysed by bifunctional UDP-N-acetylglucosamine pyrophosphorylase / glucosamine-1-phosphate N-acetyltransferase: glmU.
5) UDP-N-acetyl-alpha-D-glucosamine => UDP-N-acetyl-3-(1-carboxyvinyl)-D-glucosamine. Phosphoenolpyruvate + UDP-N-acetyl-alpha-D-glucosamine <=> UDP-N-acetyl-3-(1-carboxyvinyl)-D-glucosamine + Orthophosphate (R00660, EC 2.5.1.7). Catalysed by UDP-N-acetylglucosamine 1-carboxyvinyltransferase: murA (JWJ88_03615).
6) UDP-N-acetyl-3-(1-carboxyvinyl)-D-glucosamine => UDP-N-acetylmuramate. UDP-N-acetylmuramate + NAD+ <=> UDP-N-acetyl-3-(1-carboxyvinyl)-D-glucosamine + NADH + H+ (R03191, EC 1.3.1.98). Catalysed by UDP-N-acetylmuramate dehydrogenase: murB (JWJ88_13775). Alternatively: UDP-N-acetylmuramate + NADP+ <=> UDP-N-acetyl-3-(1-carboxyvinyl)-D-glucosamine + NADPH + H+ (R03192, EC 1.3.1.98). Catalysed by UDP-N-acetylmuramate dehydrogenase: murB.

dTDP-L-Rha biosynthesis, Glc-1P => dTDP-L-Rha (module M00793, complete in this genome)
1) D-Glucose 1-phosphate => dTDP-glucose. dTTP + D-Glucose 1-phosphate <=> Diphosphate + dTDP-glucose (R02328, EC 2.7.7.24). Catalysed by glucose-1-phosphate thymidylyltransferase: rfbA (JWJ88_07005), rfbA (JWJ88_18995).
2) dTDP-glucose => dTDP-4-oxo-6-deoxy-D-glucose. dTDP-glucose <=> dTDP-4-oxo-6-deoxy-D-glucose + H2O (R06513, EC 4.2.1.46). Catalysed by dTDP-glucose 4,6-dehydratase: rfbB (JWJ88_07015), rfbB (JWJ88_19005).
3) dTDP-4-oxo-6-deoxy-D-glucose <=> dTDP-4-dehydro-beta-L-rhamnose (R06514, EC 5.1.3.13). Catalysed by dTDP-4-dehydrorhamnose 3,5-epimerase: rfbC (JWJ88_07020), rfbC (JWJ88_19010).
4) dTDP-4-dehydro-beta-L-rhamnose => dTDP-L-rhamnose. dTDP-L-rhamnose + NADP+ <=> dTDP-4-dehydro-beta-L-rhamnose + NADPH + H+ (R02777, EC 1.1.1.133). Catalysed by dTDP-4-dehydrorhamnose reductase: rfbD (JWJ88_07010), rfbD (JWJ88_19000).

UDP-Glc biosynthesis, Glc => UDP-Glc (module M00549, complete in this genome)
1) alpha-D-Glucose => alpha-D-Glucose 6-phosphate. ATP + alpha-D-Glucose <=> ADP + alpha-D-Glucose 6-phosphate (R01786, EC 2.7.1.2). Catalysed by glucokinase: JWJ88_00620.
2) alpha-D-Glucose 6-phosphate => D-Glucose 1-phosphate. D-Glucose 1-phosphate <=> alpha-D-Glucose 6-phosphate (R00959, EC 5.4.2.2). Catalysed by phosphoglucomutase: JWJ88_18650.
3) D-Glucose 1-phosphate => UDP-glucose. UTP + D-Glucose 1-phosphate <=> Diphosphate + UDP-glucose (R00289, EC 2.7.7.9). Catalysed by UTP--glucose-1-phosphate uridylyltransferase: JWJ88_08760.

GDP-Man biosynthesis, Fru-6P => GDP-Man (module M01000, complete in this genome)
1) D-Fructose 6-phosphate <=> D-Mannose 6-phosphate. D-Mannose 6-phosphate <=> D-Fructose 6-phosphate (R00772, EC 5.3.1.8). Catalysed by mannose-1-phosphate guanylyltransferase / mannose-6-phosphate isomerase: JWJ88_05135.
2) D-Mannose 6-phosphate <=> D-Mannose 1-phosphate (R01818, EC 5.4.2.8). Catalysed by phosphomannomutase: JWJ88_11490.
3) D-Mannose 1-phosphate => GDP-mannose. GTP + D-Mannose 1-phosphate <=> Diphosphate + GDP-mannose (R00885, EC 2.7.7.13). Catalysed by mannose-1-phosphate guanylyltransferase / mannose-6-phosphate isomerase: JWJ88_05135.

UDP-Galf biosynthesis, UDP-Glc => UDP-Galf (module M01004, complete in this genome)
1) UDP-glucose <=> UDP-alpha-D-galactose (R00291, EC 5.1.3.2). Catalysed by UDP-glucose 4-epimerase: JWJ88_01845, galE (JWJ88_08755), JWJ88_19655.
2) UDP-alpha-D-galactose <=> UDP-alpha-D-galactofuranose (R00505, EC 5.4.99.9). Catalysed by UDP-galactopyranose mutase: JWJ88_11265.

CMP-KDO biosynthesis, ribulose-5P => CMP-KDO (module M00063, partly present)
1) D-Ribulose 5-phosphate => D-Arabinose 5-phosphate. D-Arabinose 5-phosphate <=> D-Ribulose 5-phosphate (R01530, EC 5.3.1.13). Catalysed by arabinose-5-phosphate isomerase: JWJ88_00895.
2) D-Arabinose 5-phosphate => 3-Deoxy-D-manno-octulosonate 8-phosphate. 3-Deoxy-D-manno-octulosonate 8-phosphate + Orthophosphate <=> Phosphoenolpyruvate + D-Arabinose 5-phosphate + H2O (R03254, EC 2.5.1.55). Catalysed by 2-dehydro-3-deoxyphosphooctonate aldolase (KDO 8-P synthase): kdsA (JWJ88_06265).
3) 3-Deoxy-D-manno-octulosonate 8-phosphate => 3-Deoxy-D-manno-octulosonate. Reaction R03350. No gene is listed for this step.
4) 3-Deoxy-D-manno-octulosonate => CMP-3-deoxy-D-manno-octulosonate. CTP + 3-Deoxy-D-manno-octulosonate <=> Diphosphate + CMP-3-deoxy-D-manno-octulosonate (R03351, EC 2.7.7.38). Catalysed by 3-deoxy-manno-octulosonate cytidylyltransferase (CMP-KDO synthetase): JWJ88_08770.

UDP-MurNAc biosynthesis, anhMurNAc => UDP-MurNAc (module M00996, partly present)
1) 1,6-Anhydro-N-acetyl-beta-muramate => N-Acetylmuramic acid 6-phosphate. ATP + 1,6-Anhydro-N-acetyl-beta-muramate + H2O <=> ADP + N-Acetylmuramic acid 6-phosphate (R12755, EC 2.7.1.170). Catalysed by anhydro-N-acetylmuramic acid kinase: JWJ88_03860.
2) N-Acetylmuramic acid 6-phosphate => N-Acetylmuramate. Reaction R11785. No gene is listed for this step.
3) N-Acetylmuramate => N-Acetylmuramic acid alpha-1-phosphate. N-Acetylmuramate + ATP <=> N-Acetylmuramic acid alpha-1-phosphate + ADP (R11024, EC 2.7.1.221). Catalysed by N-acetylmuramate 1-kinase: tsaE (JWJ88_00070).
4) N-Acetylmuramic acid alpha-1-phosphate => UDP-N-acetylmuramate. N-Acetylmuramic acid alpha-1-phosphate + UTP <=> UDP-N-acetylmuramate + Diphosphate (R11025, EC 2.7.7.99). Catalysed by N-acetyl-alpha-D-muramate 1-phosphate uridylyltransferase: JWJ88_00075.

Further reactions
  UDP-glucose => UDP-glucuronate. UDP-glucose + H2O + 2 NAD+ <=> UDP-glucuronate + 2 NADH + 2 H+ (R00286, EC 1.1.1.22). Catalysed by UDPglucose 6-dehydrogenase: JWJ88_19015.
  D-Glucose 1-phosphate => ADP-glucose. ATP + D-Glucose 1-phosphate <=> Diphosphate + ADP-glucose (R00948, EC 2.7.7.27). Catalysed by glucose-1-phosphate adenylyltransferase: glgC (JWJ88_18670).
  alpha-D-Glucose 6-phosphate <=> D-Fructose 6-phosphate (R13199, EC 5.3.1.9). Catalysed by glucose-6-phosphate isomerase: pgi (JWJ88_03670).
  UDP-glucose => UDP-6-sulfoquinovose. UDP-glucose + Sulfite <=> UDP-6-sulfoquinovose + H2O (R05775, EC 3.13.1.1). Catalysed by UDP-sulfoquinovose synthase: JWJ88_10950.
  UDP-L-arabinose <=> UDP-L-arabinofuranose (R09009, EC 5.4.99.9). Catalysed by UDP-galactopyranose mutase: JWJ88_11265.
  N-Acetyl-D-glucosamine => N-Acetyl-alpha-D-glucosamine 1-phosphate. N-Acetyl-D-glucosamine + ATP <=> N-Acetyl-alpha-D-glucosamine 1-phosphate + ADP (R08968, EC 2.7.1.162, 2.7.1.-). Catalysed by N-acetylmuramate 1-kinase: tsaE.
  D-Fructose => D-Fructose 6-phosphate. ATP + D-Fructose <=> ADP + D-Fructose 6-phosphate (R00760, EC 2.7.1.4). Catalysed by fructokinase: JWJ88_20310.

Modules complete in this genome
  UDP-Glc biosynthesis, Glc => UDP-Glc (M00549)
  dTDP-L-Rha biosynthesis, Glc-1P => dTDP-L-Rha (M00793)
  UDP-GlcNAc biosynthesis, prokaryotes, Fru-6P => UDP-GlcNAc (M00909)
  UDP-MurNAc biosynthesis, Fru-6P => UDP-MurNAc (M00995)
  UDP-Galf biosynthesis, UDP-Glc => UDP-Galf (M01004)
  GDP-Man biosynthesis, Fru-6P => GDP-Man (M01000)
